One subsystem of AGORA2 Staphylococcus aureus subsp aureus TCH60, a genome-scale metabolic model of Staphylococcus aureus subsp aureus TCH60, version 2.01: 10 reactions and 4 genes.

reaction | equation | compartment | EC | gene rule | PMID
DCMP Deaminase | dCMP + H2O + H+ <=> dUMP + Ammonium | cytosol | 3.5.4.12 | HMPREF0772_RS08345 | -
5-Nucleotidase (dUMP) | dUMP + H2O => Deoxyuridine + phosphate | cytosol | 3.1.3.5, 3.1.3.89 | HMPREF0772_RS02340 | -
5-Nucleotidase (UMP) | H2O + UMP => phosphate + Uridine | cytosol | 3.1.3.5 | HMPREF0772_RS02340 | -
Pyrimidine-Nucleoside Phosphorylase (Uracil) | phosphate + Uridine <=> alpha-D-Ribose 1-phosphate + uracil | cytosol | 2.4.2.2, 2.4.2.3 | HMPREF0772_RS05555 | -
pyrimidine nucleoside phosphorylase cytosine | cytosine + alpha-D-Ribose 1-phosphate <=> Cytidine + phosphate | cytosol | 2.4.2.2 | HMPREF0772_RS05555 | -
Cytidine Deaminase | Cytidine + H2O + H+ => Ammonium + Uridine | cytosol | 3.5.4.5 | HMPREF0772_RS08445 | -
5-Nucleotidase (dCMP) | dCMP + H2O => Deoxycytidine + phosphate | cytosol | 3.1.3.5, 3.1.3.89 | HMPREF0772_RS02340 | -
Deoxycytidine Deaminase | Deoxycytidine + H2O + H+ => Deoxyuridine + Ammonium | cytosol | 3.5.4.5 | HMPREF0772_RS08445 | -
5-Nucleotidase (CMP) | CMP + H2O => Cytidine + phosphate | cytosol | 3.1.3.5, 3.1.3.91 | HMPREF0772_RS02340 | -
5-Nucleotidase (dTMP) | dTMP + H2O => phosphate + Thymidine | cytosol | 3.1.3.35, 3.1.3.5, 3.1.3.89 | HMPREF0772_RS02340 | -

Genes: HMPREF0772_RS08445, HMPREF0772_RS08345, HMPREF0772_RS02340, HMPREF0772_RS05555

Subsystem: Pyrimidine catabolism